Macromolecule biosynthesis in Listeria monocytogenes (part 56 of 76)
Subsystem of Listeria_monocytogenes_FSL_J1-194_SEED_model (yw595/SEED), a genome-scale metabolic model of Listeria monocytogenes. It holds 3 reactions and 139 genes.

reaction | equation | compartment | EC | gene rule | PMID
(continued) peg.2925 and peg.2915 and peg.3530 and peg.2913 and peg.2924 and peg.2923 and peg.2825 and peg.1918 and peg.1493 and peg.2385 and peg.1032 and peg.1468 and peg.2952 and peg.1635 and peg.1630 and peg.2919 and peg.1375 and peg.2901 and peg.1031 and peg.1551 and peg.1749 and peg.3412 and peg.2907 and peg.1829 and peg.1440 and peg.3194 and peg.2922 and peg.2889 and peg.3544 and peg.1821 and peg.1780 and peg.3063 and peg.2902 and peg.2926 and peg.1174 and peg.1362 and peg.3259 and peg.3261 and peg.2842 and peg.2918 and peg.2917 and peg.2075 and peg.2953 and peg.3360 and peg.2921 and peg.2890 and peg.1795 and peg.2911 and peg.2916 and peg.1748 and peg.2908 and peg.1420 and peg.1441 and peg.1482 and peg.1750 and peg.1194 and peg.2920 and peg.2927 and peg.1387 and peg.1361 and peg.1549 and peg.3267 and peg.3545 and peg.1783 and peg.2928 and peg.2903 and peg.1202 and peg.2899 and peg.1900 and peg.1466) or (peg.3422 and peg.2910 and peg.2909 and peg.2925 and peg.2915 and peg.3530 and peg.2912 and peg.2924 and peg.2923 and peg.2825 and peg.1918 and peg.1494 and peg.2385 and peg.1032 and peg.1468 and peg.2952 and peg.1635 and peg.1630 and peg.2919 and peg.1375 and peg.2901 and peg.1031 and peg.1551 and peg.1749 and peg.3412 and peg.2907 and peg.1829 and peg.1440 and peg.3194 and peg.2922 and peg.2889 and peg.3544 and peg.1821 and peg.1780 and peg.3063 and peg.2902 and peg.2926 and peg.1174 and peg.1362 and peg.3259 and peg.3261 and peg.2842 and peg.2918 and peg.2917 and peg.2075 and peg.2953 and peg.3360 and peg.2921 and peg.2890 and peg.1795 and peg.2911 and peg.2916 and peg.1748 and peg.2908 and peg.1420 and peg.1441 and peg.1482 and peg.1750 and peg.1194 and peg.2920 and peg.2927 and peg.1387 and peg.1361 and peg.1549 and peg.3267 and peg.3545 and peg.1783 and peg.2928 and peg.2903 and peg.1202 and peg.2899 and peg.1900 and peg.1466) or (peg.3422 and peg.2910 and peg.2909 and peg.2925 and peg.2915 and peg.3530 and peg.2913 and peg.2924 and peg.2923 and peg.2825 and peg.1918 and peg.1494 and peg.2385 and peg.1032 and peg.1468 and peg.2952 and peg.1635 and peg.1630 and peg.2919 and peg.1375 and peg.2901 and peg.1031 and peg.1551 and peg.1749 and peg.3412 and peg.2907 and peg.1829 and peg.1440 and peg.3194 and peg.2922 and peg.2889 and peg.3544 and peg.1821 and peg.1780 and peg.3063 and peg.2902 and peg.2926 and peg.1174 and peg.1362 and peg.3259 and peg.3261 and peg.2842 and peg.2918 and peg.2917 and peg.2075 and peg.2953 and peg.3360 and peg.2921 and peg.2890 and peg.1795 and peg.2911 and peg.2916 and peg.1748 and peg.2908 and peg.1420 and peg.1441 and peg.1482 and peg.1750 and peg.1194 and peg.2920 and peg.2927 and peg.1387 and peg.1361 and peg.1549 and peg.3267 and peg.3545 and peg.1783 and peg.2928 and peg.2903 and peg.1202 and peg.2899 and peg.1900 and peg.1466) or (peg.3422 and peg.2910 and peg.2909 and peg.2925 and peg.2915 and peg.3530 and peg.2912 and peg.2924 and peg.2923 and peg.2825 and peg.1918 and peg.1493 and peg.2384 and peg.1032 and peg.1468 and peg.2952 and peg.1635 and peg.1630 and peg.2919 and peg.1375 and peg.2901 and peg.1031 and peg.1551 and peg.1749 and peg.3412 and peg.2907 and peg.1829 and peg.1440 and peg.3194 and peg.2922 and peg.2889 and peg.3544 and peg.1821 and peg.1780 and peg.3063 and peg.2902 and peg.2926 and peg.1174 and peg.1362 and peg.3259 and peg.3261 and peg.2842 and peg.2918 and peg.2917 and peg.2075 and peg.2953 and peg.3360 and peg.2921 and peg.2890 and peg.1795 and peg.2911 and peg.2916 and peg.1748 and peg.2908 and peg.1420 and peg.1441 and peg.1482 and peg.1750 and peg.1194 and peg.2920 and peg.2927 and peg.1387 and peg.1361 and peg.1549 and peg.3267 and peg.3545 and peg.1783 and peg.2928 and peg.2903 and peg.1202 and peg.2899 and peg.1900 and peg.1466) or (peg.3422 and peg.2910 and peg.2909 and peg.2925 and peg.2915 and peg.3530 and peg.2913 and peg.2924 and peg.2923 and peg.2825 and peg.1918 and peg.1493 and peg.2384 and peg.1032 and peg.1468 and peg.2952 and peg.1635 and peg.1630 and peg.2919 and peg.1375 and peg.2901 and peg.1031 and peg.1551 and peg.1749 and peg.3412 and peg.2907 and peg.1829 and peg.1440 and peg.3194 and peg.2922 and peg.2889 and peg.3544 and peg.1821 and peg.1780 and peg.3063 and peg.2902 and peg.2926 and peg.1174 and peg.1362 and peg.3259 and peg.3261 and peg.2842 and peg.2918 and peg.2917 and peg.2075 and peg.2953 and peg.3360 and peg.2921 and peg.2890 and peg.1795 and peg.2911 and peg.2916 and peg.1748 and peg.2908 and peg.1420 and peg.1441 and peg.1482 and peg.1750 and peg.1194 and peg.2920 and peg.2927 and peg.1387 and peg.1361 and peg.1549 and peg.3267 and peg.3545 and peg.1783 and peg.2928 and peg.2903 and peg.1202 and peg.2899 and peg.1900 and peg.1466) or (peg.3422 and peg.2910 and peg.2909 and peg.2925 and peg.2915 and peg.3530 and peg.2912 and peg.2924 and peg.2923 and peg.2825 and peg.1918 and peg.1494 and peg.2384 and peg.1032 and peg.1468 and peg.2952 and peg.1635 and peg.1630 and peg.2919 and peg.1375 and peg.2901 and peg.1031 and peg.1551 and peg.1749 and peg.3412 and peg.2907 and peg.1829 and peg.1440 and peg.3194 and peg.2922 and peg.2889 and peg.3544 and peg.1821 and peg.1780 and peg.3063 and peg.2902 and peg.2926 and peg.1174 and peg.1362 and peg.3259 and peg.3261 and peg.2842 and peg.2918 and peg.2917 and peg.2075 and peg.2953 and peg.3360 and peg.2921 and peg.2890 and peg.1795 and peg.2911 and peg.2916 and peg.1748 and peg.2908 and peg.1420 and peg.1441 and peg.1482 and peg.1750 and peg.1194 and peg.2920 and peg.2927 and peg.1387 and peg.1361 and peg.1549 and peg.3267 and peg.3545 and peg.1783 and peg.2928 and peg.2903 and peg.1202 and peg.2899 and peg.1900 and peg.1466) or (peg.3422 and peg.2910 and peg.2909 and peg.2925 and peg.2915 and peg.3530 and peg.2913 and peg.2924 and peg.2923 and peg.2825 and peg.1918 and peg.1494 and peg.2384 and peg.1032 and peg.1468 and peg.2952 and peg.1635 and peg.1630 and peg.2919 and peg.1375 and peg.2901 and peg.1031 and peg.1551 and peg.1749 and peg.3412 and peg.2907 and peg.1829 and peg.1440 and peg.3194 and peg.2922 and peg.2889 and peg.3544 and peg.1821 and peg.1780 and peg.3063 and peg.2902 and peg.2926 and peg.1174 and peg.1362 and peg.3259 and peg.3261 and peg.2842 and peg.2918 and peg.2917 and peg.2075 and peg.2953 and peg.3360 and peg.2921 and peg.2890 and peg.1795 and peg.2911 and peg.2916 and peg.1748 and peg.2908 and peg.1420 and peg.1441 and peg.1482 and peg.1750 and peg.1194 and peg.2920 and peg.2927 and peg.1387 and peg.1361 and peg.1549 and peg.3267 and peg.3545 and peg.1783 and peg.2928 and peg.2903 and peg.1202 and peg.2899 and peg.1900 and peg.1466) or (peg.3422 and peg.2910 and peg.2909 and peg.2925 and peg.2915 and peg.3530 and peg.2912 and peg.2924 and peg.2923 and peg.2825 and peg.1918 and peg.1493 and peg.2385 and peg.1032 and peg.1468 and peg.2952 and peg.1636 and peg.1630 and peg.2919 and peg.1375 and peg.2901 and peg.1031 and peg.1551 and peg.1749 and peg.3412 and peg.2907 and peg.1829 and peg.1440 and peg.3194 and peg.2922 and peg.2889 and peg.3544 and peg.1821 and peg.1780 and peg.3063 and peg.2902 and peg.2926 and peg.1174 and peg.1362 and peg.3259 and peg.3261 and peg.2842 and peg.2918 and peg.2917 and peg.2075 and peg.2953 and peg.3360 and peg.2921 and peg.2890 and peg.1795 and peg.2911 and peg.2916 and peg.1748 and peg.2908 and peg.1420 and peg.1441 and peg.1482 and peg.1750 and peg.1194 and peg.2920 and peg.2927 and peg.1387 and peg.1361 and peg.1549 and peg.3267 and peg.3545 and peg.1783 and peg.2928 and peg.2903 and peg.1202 and peg.2899 and peg.1900 and peg.1466) or (peg.3422 and peg.2910 and peg.2909 and peg.2925 and peg.2915 and peg.3530 and peg.2913 and peg.2924 and peg.2923 and peg.2825 and peg.1918 and peg.1493 and peg.2385 and peg.1032 and peg.1468 and peg.2952 and peg.1636 and peg.1630 and peg.2919 and peg.1375 and peg.2901 and peg.1031 and peg.1551 and peg.1749 and peg.3412 and peg.2907 and peg.1829 and peg.1440 and peg.3194 and peg.2922 and peg.2889 and peg.3544 and peg.1821 and peg.1780 and peg.3063 and peg.2902 and peg.2926 and peg.1174 and peg.1362 and peg.3259 and peg.3261 and peg.2842 and peg.2918 and peg.2917 and peg.2075 and peg.2953 and peg.3360 and peg.2921 and peg.2890 and peg.1795 and peg.2911 and peg.2916 and peg.1748 and peg.2908 and peg.1420 and peg.1441 and peg.1482 and peg.1750 and peg.1194 and peg.2920 and peg.2927 and peg.1387 and peg.1361 and peg.1549 and peg.3267 and peg.3545 and peg.1783 and peg.2928 and peg.2903 and peg.1202 and peg.2899 and peg.1900 and peg.1466) or (peg.3422 and peg.2910 and peg.2909 and peg.2925 and peg.2915 and peg.3530 and peg.2912 and peg.2924 and peg.2923 and peg.2825 and peg.1918 and peg.1494 and peg.2385 and peg.1032 and peg.1468 and peg.2952 and peg.1636 and peg.1630 and peg.2919 and peg.1375 and peg.2901 and peg.1031 and peg.1551 and peg.1749 and peg.3412 and peg.2907 and peg.1829 and peg.1440 and peg.3194 and peg.2922 and peg.2889 and peg.3544 and peg.1821 and peg.1780 and peg.3063 and peg.2902 and peg.2926 and peg.1174 and peg.1362 and peg.3259 and peg.3261 and peg.2842 and peg.2918 and peg.2917 and peg.2075 and peg.2953 and peg.3360 and peg.2921 and peg.2890 and peg.1795 and peg.2911 and peg.2916 and peg.1748 and peg.2908 and peg.1420 and peg.1441 and peg.1482 and peg.1750 and peg.1194 and peg.2920 and peg.2927 and peg.1387 and peg.1361 and peg.1549 and peg.3267 and peg.3545 and peg.1783 and peg.2928 and peg.2903 and peg.1202 and peg.2899 and peg.1900 and peg.1466) or (peg.3422 and peg.2910 and peg.2909 and peg.2925 and peg.2915 and peg.3530 and peg.2913 and peg.2924 and peg.2923 and peg.2825 and peg.1918 and peg.1494 and peg.2385 and peg.1032 and peg.1468 and peg.2952 and peg.1636 and peg.1630 and peg.2919 and peg.1375 and peg.2901 and peg.1031 and peg.1551 and peg.1749 and peg.3412 and peg.2907 and peg.1829 and peg.1440 and peg.3194 and peg.2922 and peg.2889 and peg.3544 and peg.1821 and peg.1780 and peg.3063 and peg.2902 and peg.2926 and peg.1174 and peg.1362 and peg.3259 and peg.3261 and peg.2842 and peg.2918 and peg.2917 and peg.2075 and peg.2953 and peg.3360 and peg.2921 and peg.2890 and peg.1795 and peg.2911 and peg.2916 and peg.1748 and peg.2908 and peg.1420 and peg.1441 and peg.1482 and peg.1750 and peg.1194 and peg.2920 and peg.2927 and peg.1387 and peg.1361 and peg.1549 and peg.3267 and peg.3545 and peg.1783 and peg.2928 and peg.2903 and peg.1202 and peg.2899 and peg.1900 and peg.1466) or (peg.3422 and peg.2910 and peg.2909 and peg.2925 and peg.2915 and peg.3530 and peg.2912 and peg.2924 and peg.2923 and peg.2825 and peg.1918 and peg.1493 and peg.2384 and peg.1032 and peg.1468 and peg.2952 and peg.1636 and peg.1630 and peg.2919 and peg.1375 and peg.2901 and peg.1031 and peg.1551 and peg.1749 and peg.3412 and peg.2907 and peg.1829 and peg.1440 and peg.3194 and peg.2922 and peg.2889 and peg.3544 and peg.1821 and peg.1780 and peg.3063 and peg.2902 and peg.2926 and peg.1174 and peg.1362 and peg.3259 and peg.3261 and peg.2842 and peg.2918 and peg.2917 and peg.2075 and peg.2953 and peg.3360 and peg.2921 and peg.2890 and peg.1795 and peg.2911 and peg.2916 and peg.1748 and peg.2908 and peg.1420 and peg.1441 and peg.1482 and peg.1750 and peg.1194 and peg.2920 and peg.2927 and peg.1387 and peg.1361 and peg.1549 and peg.3267 and peg.3545 and peg.1783 and peg.2928 and peg.2903 and peg.1202 and peg.2899 and peg.1900 and peg.1466) or (peg.3422 and peg.2910 and peg.2909 and peg.2925 and peg.2915 and peg.3530 and peg.2913 and peg.2924 and peg.2923 and peg.2825 and peg.1918 and peg.1493 and peg.2384 and peg.1032 and peg.1468 and peg.2952 and peg.1636 and peg.1630 and peg.2919 and peg.1375 and peg.2901 and peg.1031 and peg.1551 and peg.1749 and peg.3412 and peg.2907 and peg.1829 and peg.1440 and peg.3194 and peg.2922 and peg.2889 and peg.3544 and peg.1821 and peg.1780 and peg.3063 and peg.2902 and peg.2926 and peg.1174 and peg.1362 and peg.3259 and peg.3261 and peg.2842 and peg.2918 and peg.2917 and peg.2075 and peg.2953 and peg.3360 and peg.2921 and peg.2890 and peg.1795 and peg.2911 and peg.2916 and peg.1748 and peg.2908 and peg.1420 and peg.1441 and peg.1482 and peg.1750 and peg.1194 and peg.2920 and peg.2927 and peg.1387 and peg.1361 and peg.1549 and peg.3267 and peg.3545 and peg.1783 and peg.2928 and peg.2903 and peg.1202 and peg.2899 and peg.1900 and peg.1466) or (peg.3422 and peg.2910 and peg.2909 and peg.2925 and peg.2915 and peg.3530 and peg.2912 and peg.2924 and peg.2923 and peg.2825 and peg.1918 and peg.1494 and peg.2384 and peg.1032 and peg.1468 and peg.2952 and peg.1636 and peg.1630 and peg.2919 and peg.1375 and peg.2901 and peg.1031 and peg.1551 and peg.1749 and peg.3412 and peg.2907 and peg.1829 and peg.1440 and peg.3194 and peg.2922 and peg.2889 and peg.3544 and peg.1821 and peg.1780 and peg.3063 and peg.2902 and peg.2926 and peg.1174 and peg.1362 and peg.3259 and peg.3261 and peg.2842 and peg.2918 and peg.2917 and peg.2075 and peg.2953 and peg.3360 and peg.2921 and peg.2890 and peg.1795 and peg.2911 and peg.2916 and peg.1748 and peg.2908 and peg.1420 and peg.1441 and peg.1482 and peg.1750 and peg.1194 and peg.2920 and peg.2927 and peg.1387 and peg.1361 and peg.1549 and peg.3267 and peg.3545 and peg.1783 and peg.2928 and peg.2903 and peg.1202 and peg.2899 and peg.1900 and peg.1466) or (peg.3422 and peg.2910 and peg.2909 and peg.2925 and peg.2915 and peg.3530 and peg.2913 and peg.2924 and peg.2923 and peg.2825 and peg.1918 and peg.1494 and peg.2384 and peg.1032 and peg.1468 and peg.2952 and peg.1636 and peg.1630 and peg.2919 and peg.1375 and peg.2901 and peg.1031 and peg.1551 and peg.1749 and peg.3412 and peg.2907 and peg.1829 and peg.1440 and peg.3194 and peg.2922 and peg.2889 and peg.3544 and peg.1821 and peg.1780 and peg.3063 and peg.2902 and peg.2926 and peg.1174 and peg.1362 and peg.3259 and peg.3261 and peg.2842 and peg.2918 and peg.2917 and peg.2075 and peg.2953 and peg.3360 and peg.2921 and peg.2890 and peg.1795 and peg.2911 and peg.2916 and peg.1748 and peg.2908 and peg.1420 and peg.1441 and peg.1482 and peg.1750 and peg.1194 and peg.2920 and peg.2927 and peg.1387 and peg.1361 and peg.1549 and peg.3267 and peg.3545 and peg.1783 and peg.2928 and peg.2903 and peg.1202 and peg.2899 and peg.1900 and peg.1466) or (peg.3422 and peg.2910 and peg.2909 and peg.2925 and peg.2915 and peg.3530 and peg.2912 and peg.2924 and peg.2923 and peg.2825 and peg.1918 and peg.1493 and peg.2385 and peg.1032 and peg.1468 and peg.2952 and peg.1635 and peg.1629 and peg.2919 and peg.1375 and peg.2901 and peg.1031 and peg.1551 and peg.1749 and peg.3412 and peg.2907 and peg.1829 and peg.1440 and peg.3194 and peg.2922 and peg.2889 and peg.3544 and peg.1821 and peg.1780 and peg.3063 and peg.2902 and peg.2926 and peg.1173 and peg.1362 and peg.3259 and peg.3261 and peg.3543 and peg.2843 and peg.1779 and peg.2918 and peg.2917 and peg.2075 and peg.2953 and peg.3360 and peg.2921 and peg.2890 and peg.1795 and peg.2911 and peg.2916 and peg.1748 and peg.2908 and peg.1420 and peg.1441 and peg.1482 and peg.1750 and peg.1194 and peg.2920 and peg.2927 and peg.1387 and peg.1361 and peg.1549 and peg.3267 and peg.3545 and peg.1783 and peg.2928 and peg.2903 and peg.1202 and peg.2899 and peg.1900 and peg.1466) or (peg.3422 and peg.2910 and peg.2909 and peg.2925 and peg.2915 and peg.3530 and peg.2913 and peg.2924 and peg.2923 and peg.2825 and peg.1918 and peg.1493 and peg.2385 and peg.1032 and peg.1468 and peg.2952 and peg.1635 and peg.1629 and peg.2919 and peg.1375 and peg.2901 and peg.1031 and peg.1551 and peg.1749 and peg.3412 and peg.2907 and peg.1829 and peg.1440 and peg.3194 and peg.2922 and peg.2889 and peg.3544 and peg.1821 and peg.1780 and peg.3063 and peg.2902 and peg.2926 and peg.1173 and peg.1362 and peg.3259 and peg.3261 and peg.3543 and peg.2843 and peg.1779 and peg.2918 and peg.2917 and peg.2075 and peg.2953 and peg.3360 and peg.2921 and peg.2890 and peg.1795 and peg.2911 and peg.2916 and peg.1748 and peg.2908 and peg.1420 and peg.1441 and peg.1482 and peg.1750 and peg.1194 and peg.2920 and peg.2927 and peg.1387 and peg.1361 and peg.1549 and peg.3267 and peg.3545 and peg.1783 and peg.2928 and peg.2903 and peg.1202 and peg.2899 and peg.1900 and peg.1466) or (peg.3422 and peg.2910 and peg.2909 and peg.2925 and peg.2915 and peg.3530 and peg.2912 and peg.2924 and peg.2923 and peg.2825 and peg.1918 and peg.1494 and peg.2385 and peg.1032 and peg.1468 and peg.2952 and peg.1635 and peg.1629 and peg.2919 and peg.1375 and peg.2901 and peg.1031 and peg.1551 and peg.1749 and peg.3412 and peg.2907 and peg.1829 and peg.1440 and peg.3194 and peg.2922 and peg.2889 and peg.3544 and peg.1821 and peg.1780 and peg.3063 and peg.2902 and peg.2926 and peg.1173 and peg.1362 and peg.3259 and peg.3261 and peg.3543 and peg.2843 and peg.1779 and peg.2918 and peg.2917 and peg.2075 and peg.2953 and peg.3360 and peg.2921 and peg.2890 and peg.1795 and peg.2911 and peg.2916 and peg.1748 and peg.2908 and peg.1420 and peg.1441 and peg.1482 and peg.1750 and peg.1194 and peg.2920 and peg.2927 and peg.1387 and peg.1361 and peg.1549 and peg.3267 and peg.3545 and peg.1783 and peg.2928 and peg.2903 and peg.1202 and peg.2899 and peg.1900 and peg.1466) or (peg.3422 and peg.2910 and peg.2909 and peg.2925 and peg.2915 and peg.3530 and peg.2913 and peg.2924 and peg.2923 and peg.2825 and peg.1918 and peg.1494 and peg.2385 and peg.1032 and peg.1468 and peg.2952 and peg.1635 and peg.1629 and peg.2919 and peg.1375 and peg.2901 and peg.1031 and peg.1551 and peg.1749 and peg.3412 and peg.2907 and peg.1829 and peg.1440 and peg.3194 and peg.2922 and peg.2889 and peg.3544 and peg.1821 and peg.1780 and peg.3063 and peg.2902 and peg.2926 and peg.1173 and peg.1362 and peg.3259 and peg.3261 and peg.3543 and peg.2843 and peg.1779 and peg.2918 and peg.2917 and peg.2075 and peg.2953 and peg.3360 and peg.2921 and peg.2890 and peg.1795 and peg.2911 and peg.2916 and peg.1748 and peg.2908 and peg.1420 and peg.1441 and peg.1482 and peg.1750 and peg.1194 and peg.2920 and peg.2927 and peg.1387 and peg.1361 and peg.1549 and peg.3267 and peg.3545 and peg.1783 and peg.2928 and peg.2903 and peg.1202 and peg.2899 and peg.1900 and peg.1466) or (peg.3422 and peg.2910 and peg.2909 and peg.2925 and peg.2915 and peg.3530 and peg.2912 and peg.2924 and peg.2923 and peg.2825 and peg.1918 and peg.1493 and peg.2384 and peg.1032 and peg.1468 and peg.2952 and peg.1635 and peg.1629 and peg.2919 and peg.1375 and peg.2901 and peg.1031 and peg.1551 and peg.1749 and peg.3412 and peg.2907 and peg.1829 and peg.1440 and peg.3194 and peg.2922 and peg.2889 and peg.3544 and peg.1821 and peg.1780 and peg.3063 and peg.2902 and peg.2926 and peg.1173 and peg.1362 and peg.3259 and peg.3261 and peg.3543 and peg.2843 and peg.1779 and peg.2918 and peg.2917 and peg.2075 and peg.2953 and peg.3360 and peg.2921 and peg.2890 and peg.1795 and peg.2911 and peg.2916 and peg.1748 and peg.2908 and peg.1420 and peg.1441 and peg.1482 and peg.1750 and peg.1194 and peg.2920 and peg.2927 and peg.1387 and peg.1361 and peg.1549 and peg.3267 and peg.3545 and peg.1783 and peg.2928 and peg.2903 and peg.1202 and peg.2899 and peg.1900 and peg.1466) or (peg.3422 and peg.2910 and peg.2909 and peg.2925 and peg.2915 and peg.3530 and peg.2913 and peg.2924 and peg.2923 and peg.2825 and peg.1918 and peg.1493 and peg.2384 and peg.1032 and peg.1468 and peg.2952 and peg.1635 and peg.1629 and peg.2919 and peg.1375 and peg.2901 and peg.1031 and peg.1551 and peg.1749 and peg.3412 and peg.2907 and peg.1829 and peg.1440 and peg.3194 and peg.2922 and peg.2889 and peg.3544 and peg.1821 and peg.1780 and peg.3063 and peg.2902 and peg.2926 and peg.1173 and peg.1362 and peg.3259 and peg.3261 and peg.3543 and peg.2843 and peg.1779 and peg.2918 and peg.2917 and peg.2075 and peg.2953 and peg.3360 and peg.2921 and peg.2890 and peg.1795 and peg.2911 and peg.2916 and peg.1748 and peg.2908 and peg.1420 and peg.1441 and peg.1482 and peg.1750 and peg.1194 and peg.2920 and peg.2927 and peg.1387 and peg.1361 and peg.1549 and peg.3267 and peg.3545 and peg.1783 and peg.2928 and peg.2903 and peg.1202 and peg.2899 and peg.1900 and peg.1466) or (peg.3422 and peg.2910 and peg.2909 and peg.2925 and peg.2915 and peg.3530 and peg.2912 and peg.2924 and peg.2923 and peg.2825 and peg.1918 and peg.1494 and peg.2384 and peg.1032 and peg.1468 and peg.2952 and peg.1635 and peg.1629 and peg.2919 and peg.1375 and peg.2901 and peg.1031 and peg.1551 and peg.1749 and peg.3412 and peg.2907 and peg.1829 and peg.1440 and peg.3194 and peg.2922 and peg.2889 and peg.3544 and peg.1821 and peg.1780 and peg.3063 and peg.2902 and peg.2926 and peg.1173 and peg.1362 and peg.3259 and peg.3261 and peg.3543 and peg.2843 and peg.1779 and peg.2918 and peg.2917 and peg.2075 and peg.2953 and peg.3360 and peg.2921 and peg.2890 and peg.1795 and peg.2911 and peg.2916 and peg.1748 and peg.2908 and peg.1420 and peg.1441 and peg.1482 and peg.1750 and peg.1194 and peg.2920 and peg.2927 and peg.1387 and peg.1361 and peg.1549 and peg.3267 and peg.3545 and peg.1783 and peg.2928 and peg.2903 and peg.1202 and peg.2899 and peg.1900 and peg.1466) or (peg.3422 and peg.2910 and peg.2909 and peg.2925 and peg.2915 and peg.3530 and peg.2913 and peg.2924 and peg.2923 and peg.2825 and peg.1918 and peg.1494 and peg.2384 and peg.1032 and peg.1468 and peg.2952 and peg.1635 and peg.1629 and peg.2919 and peg.1375 and peg.2901 and peg.1031 and peg.1551 and peg.1749 and peg.3412 and peg.2907 and peg.1829 and peg.1440 and peg.3194 and peg.2922 and peg.2889 and peg.3544 and peg.1821 and peg.1780 and peg.3063 and peg.2902 and peg.2926 and peg.1173 and peg.1362 and peg.3259 and peg.3261 and peg.3543 and peg.2843 and peg.1779 and peg.2918 and peg.2917 and peg.2075 and peg.2953 and peg.3360 and peg.2921 and peg.2890 and peg.1795 and peg.2911 and peg.2916 and peg.1748 and peg.2908 and peg.1420 and peg.1441 and peg.1482 and peg.1750 and peg.1194 and peg.2920 and peg.2927 and peg.1387 and peg.1361 and peg.1549 and peg.3267 and peg.3545 and peg.1783 and peg.2928 and peg.2903 and peg.1202 and peg.2899 and peg.1900 and peg.1466) or (peg.3422 and peg.2910 and peg.2909 and peg.2925 and peg.2915 and peg.3530 and peg.2912 and peg.2924 and peg.2923 and peg.2825 and peg.1918 and peg.1493 and peg.2385 and peg.1032 and peg.1468 and peg.2952 and peg.1636 and peg.1629 and peg.2919 and peg.1375 and peg.2901 and peg.1031 and peg.1551 and peg.1749 and peg.3412 and peg.2907 and peg.1829 and peg.1440 and peg.3194 and peg.2922 and peg.2889 and peg.3544 and peg.1821 and peg.1780 and peg.3063 and peg.2902 and peg.2926 and peg.1173 and peg.1362 and peg.3259 and peg.3261 and peg.3543 and peg.2843 and peg.1779 and peg.2918 and peg.2917 and peg.2075 and peg.2953 and peg.3360 and peg.2921 and peg.2890 and peg.1795 and peg.2911 and peg.2916 and peg.1748 and peg.2908 and peg.1420 and peg.1441 and peg.1482 and peg.1750 and peg.1194 and peg.2920 and peg.2927 and peg.1387 and peg.1361 and peg.1549 and peg.3267 and peg.3545 and peg.1783 and peg.2928 and peg.2903 and peg.1202 and peg.2899 and peg.1900 and peg.1466) or (peg.3422 and peg.2910 and peg.2909 and peg.2925 and peg.2915 and peg.3530 and peg.2913 and peg.2924 and peg.2923 and peg.2825 and peg.1918 and peg.1493 and peg.2385 and peg.1032 and peg.1468 and peg.2952 and peg.1636 and peg.1629 and peg.2919 and peg.1375 and peg.2901 and peg.1031 and peg.1551 and peg.1749 and peg.3412 and peg.2907 and peg.1829 and peg.1440 and peg.3194 and peg.2922 and peg.2889 and peg.3544 and peg.1821 and peg.1780 and peg.3063 and peg.2902 and peg.2926 and peg.1173 and peg.1362 and peg.3259 and peg.3261 and peg.3543 and peg.2843 and peg.1779 and peg.2918 and peg.2917 and peg.2075 and peg.2953 and peg.3360 and peg.2921 and peg.2890 and peg.1795 and peg.2911 and peg.2916 and peg.1748 and peg.2908 and peg.1420 and peg.1441 and peg.1482 and peg.1750 and peg.1194 and peg.2920 and peg.2927 and peg.1387 and peg.1361 and peg.1549 and peg.3267 and peg.3545 and peg.1783 and peg.2928 and peg.2903 and peg.1202 and peg.2899 and peg.1900 and peg.1466) or (peg.3422 and peg.2910 and peg.2909 and peg.2925 and peg.2915 and peg.3530 and peg.2912 and peg.2924 and peg.2923 and peg.2825 and peg.1918 and peg.1494 and peg.2385 and peg.1032 and peg.1468 and peg.2952 and peg.1636 and peg.1629 and peg.2919 and peg.1375 and peg.2901 and peg.1031 and peg.1551 and peg.1749 and peg.3412 and peg.2907 and peg.1829 and peg.1440 and peg.3194 and peg.2922 and peg.2889 and peg.3544 and peg.1821 and peg.1780 and peg.3063 and peg.2902 and peg.2926 and peg.1173 and peg.1362 and peg.3259 and peg.3261 and peg.3543 and peg.2843 and peg.1779 and peg.2918 and peg.2917 and peg.2075 and peg.2953 and peg.3360 and peg.2921 and peg.2890 and peg.1795 and peg.2911 and peg.2916 and peg.1748 and peg.2908 and peg.1420 and peg.1441 and peg.1482 and peg.1750 and peg.1194 and peg.2920 and peg.2927 and peg.1387 and peg.1361 and peg.1549 and peg.3267 and peg.3545 and peg.1783 and peg.2928 and peg.2903 and peg.1202 and peg.2899 and peg.1900 and peg.1466) or (peg.3422 and peg.2910 and peg.2909 and peg.2925 and peg.2915 and peg.3530 and peg.2913 and peg.2924 and peg.2923 and peg.2825 and peg.1918 and peg.1494 and peg.2385 and peg.1032 and peg.1468 and peg.2952 and peg.1636 and peg.1629 and peg.2919 and peg.1375 and peg.2901 and peg.1031 and peg.1551 and peg.1749 and peg.3412 and peg.2907 and peg.1829 and peg.1440 and peg.3194 and peg.2922 and peg.2889 and peg.3544 and peg.1821 and peg.1780 and peg.3063 and peg.2902 and peg.2926 and peg.1173 and peg.1362 and peg.3259 and peg.3261 and peg.3543 and peg.2843 and peg.1779 and peg.2918 and peg.2917 and peg.2075 and peg.2953 and peg.3360 and peg.2921 and peg.2890 and peg.1795 and peg.2911 and peg.2916 and peg.1748 and peg.2908 and peg.1420 and peg.1441 and peg.1482 and peg.1750 and peg.1194 and peg.2920 and peg.2927 and peg.1387 and peg.1361 and peg.1549 and peg.3267 and peg.3545 and peg.1783 and peg.2928 and peg.2903 and peg.1202 and peg.2899 and peg.1900 and peg.1466) or (peg.3422 and peg.2910 and peg.2909 and peg.2925 and peg.2915 and peg.3530 and peg.2912 and peg.2924 and peg.2923 and peg.2825 and peg.1918 and peg.1493 and peg.2384 and peg.1032 and peg.1468 and peg.2952 and peg.1636 and peg.1629 and peg.2919 and peg.1375 and peg.2901 and peg.1031 and peg.1551 and peg.1749 and peg.3412 and peg.2907 and peg.1829 and peg.1440 and peg.3194 and peg.2922 and peg.2889 and peg.3544 and peg.1821 and peg.1780 and peg.3063 and peg.2902 and peg.2926 and peg.1173 and peg.1362 and peg.3259 and peg.3261 and peg.3543 and peg.2843 and peg.1779 and peg.2918 and peg.2917 and peg.2075 and peg.2953 and peg.3360 and peg.2921 and peg.2890 and peg.1795 and peg.2911 and peg.2916 and peg.1748 and peg.2908 and peg.1420 and peg.1441 and peg.1482 and peg.1750 and peg.1194 and peg.2920 and peg.2927 and peg.1387 and peg.1361 and peg.1549 and peg.3267 and peg.3545 and peg.1783 and peg.2928 and peg.2903 and peg.1202 and peg.2899 and peg.1900 and peg.1466) or (peg.3422 and peg.2910 and peg.2909 and peg.2925 and peg.2915 and peg.3530 and peg.2913 and peg.2924 and peg.2923 and peg.2825 and peg.1918 and peg.1493 and peg.2384 and peg.1032 and peg.1468 and peg.2952 and peg.1636 and peg.1629 and peg.2919 and peg.1375 and peg.2901 and peg.1031 and peg.1551 and peg.1749 and peg.3412 and peg.2907 and peg.1829 and peg.1440 and peg.3194 and peg.2922 and peg.2889 and peg.3544 and peg.1821 and peg.1780 and peg.3063 and peg.2902 and peg.2926 and peg.1173 and peg.1362 and peg.3259 and peg.3261 and peg.3543 and peg.2843 and peg.1779 and peg.2918 and peg.2917 and peg.2075 and peg.2953 and peg.3360 and peg.2921 and peg.2890 and peg.1795 and peg.2911 and peg.2916 and peg.1748 and peg.2908 and peg.1420 and peg.1441 and peg.1482 and peg.1750 and peg.1194 and peg.2920 and peg.2927 and peg.1387 and peg.1361 and peg.1549 and peg.3267 and peg.3545 and peg.1783 and peg.2928 and peg.2903 and peg.1202 and peg.2899 and peg.1900 and peg.1466) or (peg.3422 and peg.2910 and peg.2909 and peg.2925 and peg.2915 and peg.3530 and peg.2912 and peg.2924 and peg.2923 and peg.2825 and peg.1918 and peg.1494 and peg.2384 and peg.1032 and peg.1468 and peg.2952 and peg.1636 and peg.1629 and peg.2919 and peg.1375 and peg.2901 and peg.1031 and peg.1551 and peg.1749 and peg.3412 and peg.2907 and peg.1829 and peg.1440 and peg.3194 and peg.2922 and peg.2889 and peg.3544 and peg.1821 and peg.1780 and peg.3063 and peg.2902 and peg.2926 and peg.1173 and peg.1362 and peg.3259 and peg.3261 and peg.3543 and peg.2843 and peg.1779 and peg.2918 and peg.2917 and peg.2075 and peg.2953 and peg.3360 and peg.2921 and peg.2890 and peg.1795 and peg.2911 and peg.2916 and peg.1748 and peg.2908 and peg.1420 and peg.1441 and peg.1482 and peg.1750 and peg.1194 and peg.2920 and peg.2927 and peg.1387 and peg.1361 and peg.1549 and peg.3267 and peg.3545 and peg.1783 and peg.2928 and peg.2903 and peg.1202 and peg.2899 and peg.1900 and peg.1466) or (peg.3422 and peg.2910 and peg.2909 and peg.2925 and peg.2915 and peg.3530 and peg.2913 and peg.2924 and peg.2923 and peg.2825 and peg.1918 and peg.1494 and peg.2384 and peg.1032 and peg.1468 and peg.2952 and peg.1636 and peg.1629 and peg.2919 and peg.1375 and peg.2901 and peg.1031 and peg.1551 and peg.1749 and peg.3412 and peg.2907 and peg.1829 and peg.1440 and peg.3194 and peg.2922 and peg.2889 and peg.3544 and peg.1821 and peg.1780 and peg.3063 and peg.2902 and peg.2926 and peg.1173 and peg.1362 and peg.3259 and peg.3261 and peg.3543 and peg.2843 and peg.1779 and peg.2918 and peg.2917 and peg.2075 and peg.2953 and peg.3360 and peg.2921 and peg.2890 and peg.1795 and peg.2911 and peg.2916 and peg.1748 and peg.2908 and peg.1420 and peg.1441 and peg.1482 and peg.1750 and peg.1194 and peg.2920 and peg.2927 and peg.1387 and peg.1361 and peg.1549 and peg.3267 and peg.3545 and peg.1783 and peg.2928 and peg.2903 and peg.1202 and peg.2899 and peg.1900 and peg.1466) or (peg.3422 and peg.2910 and peg.2909 and peg.2925 and peg.2915 and peg.3530 and peg.2912 and peg.2924 and peg.2923 and peg.2825 and peg.1918 and peg.1493 and